A KEGG organism pathway
Organism: Methylobacterium indicum (Prokaryotes > Bacteria > Alphaproteobacteria > Methylobacterium) (part 1 of 2)
Derived from the reference map by orthology, which does not show that the pathway is active here.

[Reaction sequence 1]
(1) Cob(II)yrinate a,c diamide => Adenosyl cobyrinate a,c diamide. 2 ATP + 2 Cob(II)yrinate a,c diamide + [Reduced NADPH---hemoprotein reductase] <=> 2 Triphosphate + 2 Adenosyl cobyrinate a,c diamide + [Oxidized NADPH---hemoprotein reductase] (R12184, EC 2.5.1.17). Catalysed by cob(I)alamin adenosyltransferase: mvi_10590; cob(I)alamin adenosyltransferase: cobO (mvi_30620).
(2) Adenosyl cobyrinate a,c diamide => Adenosyl cobyrinate hexaamide. Adenosyl cobyrinate a,c diamide + 4 L-Glutamine + 4 ATP + 4 H2O <=> Adenosyl cobyrinate hexaamide + 4 L-Glutamate + 4 Orthophosphate + 4 ADP (R05225, EC 6.3.5.10). Catalysed by adenosylcobyric acid synthase: cobQ (mvi_34470).
(3) Adenosyl cobyrinate hexaamide => Adenosyl cobinamide. ATP + Adenosyl cobyrinate hexaamide + (R)-1-Aminopropan-2-ol <=> ADP + Orthophosphate + Adenosyl cobinamide (R07302, EC 6.3.1.10). Catalysed by cobalamin biosynthesis protein CobC: mvi_37040; adenosylcobinamide-phosphate synthase: cobD (mvi_37030).
(4) Adenosyl cobinamide => Adenosyl cobinamide phosphate. Adenosyl cobinamide + ATP <=> Adenosyl cobinamide phosphate + ADP (R05221, EC 2.7.1.156). Catalysed by adenosylcobinamide kinase / adenosylcobinamide-phosphate guanylyltransferase: mvi_30630. Alternatively: Adenosyl cobinamide + GTP <=> Adenosyl cobinamide phosphate + GDP (R06558, EC 2.7.1.156). Catalysed by adenosylcobinamide kinase / adenosylcobinamide-phosphate guanylyltransferase: mvi_30630.
Alternative to steps 3-4: Adenosyl cobyrinate hexaamide => Adenosyl cobinamide phosphate. Adenosyl cobyrinate hexaamide + D-1-Aminopropan-2-ol O-phosphate + ATP <=> Adenosyl cobinamide phosphate + ADP + Orthophosphate (R06529, EC 6.3.1.10). Catalysed by cobalamin biosynthesis protein CobC: mvi_37040; adenosylcobinamide-phosphate synthase: cobD.
(5) Adenosyl cobinamide phosphate => Adenosine-GDP-cobinamide. Adenosyl cobinamide phosphate + GTP <=> Adenosine-GDP-cobinamide + Diphosphate (R05222, EC 2.7.7.62). Catalysed by adenosylcobinamide kinase / adenosylcobinamide-phosphate guanylyltransferase: mvi_30630.
(6) New starting compound: Dimethylbenzimidazole => N1-(5-Phospho-alpha-D-ribosyl)-5,6-dimethylbenzimidazole. Nicotinate D-ribonucleotide + Dimethylbenzimidazole <=> Nicotinate + N1-(5-Phospho-alpha-D-ribosyl)-5,6-dimethylbenzimidazole + H+ (R04148, EC 2.4.2.21). Catalysed by nicotinate-nucleotide--dimethylbenzimidazole phosphoribosyltransferase: cobT_2 (mvi_58580).
(7) N1-(5-Phospho-alpha-D-ribosyl)-5,6-dimethylbenzimidazole => alpha-Ribazole. N1-(5-Phospho-alpha-D-ribosyl)-5,6-dimethylbenzimidazole + H2O <=> alpha-Ribazole + Orthophosphate (R04594, EC 3.1.3.73). Catalysed by alpha-ribazole phosphatase: mvi_50120.
(8) Adenosine-GDP-cobinamide + alpha-Ribazole => Cobamide coenzyme. Cobamide coenzyme + GMP <=> Adenosine-GDP-cobinamide + alpha-Ribazole (R05223, EC 2.7.8.26). Catalysed by adenosylcobinamide-GDP ribazoletransferase: mvi_58590.

[Reaction sequence 2]
(1) UMP <=> UDP. ATP + UMP <=> ADP + UDP (R00158, EC 2.7.4.22). Catalysed by uridylate kinase: pyrH (mvi_40570).
(2) UDP <=> UTP. ATP + UDP <=> ADP + UTP (R00156, EC 2.7.4.6). Catalysed by nucleoside-diphosphate kinase: ndk (mvi_29610).
(3) UTP => CTP. ATP + UTP + Ammonia <=> ADP + Orthophosphate + CTP (R00571, EC 6.3.4.2). Catalysed by CTP synthase: pyrG (mvi_01770). Alternatively: ATP + UTP + L-Glutamine + H2O <=> ADP + Orthophosphate + CTP + L-Glutamate (R00573, EC 6.3.4.2). Catalysed by CTP synthase: pyrG.
(4) CTP <=> CDP. ATP + CDP <=> ADP + CTP (R00570, EC 2.7.4.6). Catalysed by nucleoside-diphosphate kinase: ndk.

[Reaction sequence 3]
(1) L-Aspartate => Iminoaspartate. L-Aspartate + Oxygen <=> Iminoaspartate + Hydrogen peroxide (R00481, EC 1.4.3.16). Catalysed by L-aspartate oxidase: nadB (mvi_03440).
(2) Iminoaspartate => Quinolinate. Quinolinate + 2 H2O + Orthophosphate <=> Iminoaspartate + Glycerone phosphate (R04292, EC 2.5.1.72). Catalysed by quinolinate synthase: nadA (mvi_03430).
(3) Quinolinate => Nicotinate D-ribonucleotide. Nicotinate D-ribonucleotide + Diphosphate + CO2 <=> Quinolinate + 5-Phospho-alpha-D-ribose 1-diphosphate (R03348, EC 2.4.2.19). Catalysed by nicotinate-nucleotide pyrophosphorylase (carboxylating): mvi_03450.
(4) Nicotinate D-ribonucleotide => Deamino-NAD+. ATP + Nicotinate D-ribonucleotide <=> Diphosphate + Deamino-NAD+ (R03005, EC 2.7.7.18). Catalysed by nicotinate-nucleotide adenylyltransferase: nadD (mvi_18430).
(5) Deamino-NAD+ => NAD+. ATP + Deamino-NAD+ + L-Glutamine + H2O <=> AMP + Diphosphate + NAD+ + L-Glutamate (R00257, EC 6.3.5.1). Catalysed by NAD+ synthase (glutamine-hydrolysing): nadE (mvi_55020).

[Reaction sequence 4]
(1) Pantothenate => D-4'-Phosphopantothenate. ATP + Pantothenate <=> ADP + D-4'-Phosphopantothenate (R03018, EC 2.7.1.33). Catalysed by type I pantothenate kinase: coaA (mvi_58690).
(2) D-4'-Phosphopantothenate => (R)-4'-Phosphopantothenoyl-L-cysteine. CTP + D-4'-Phosphopantothenate + L-Cysteine <=> CMP + Diphosphate + (R)-4'-Phosphopantothenoyl-L-cysteine (R04231, EC 6.3.2.5). Catalysed by phosphopantothenoylcysteine decarboxylase / phosphopantothenate---cysteine ligase: mvi_40610.
(3) (R)-4'-Phosphopantothenoyl-L-cysteine => Pantetheine 4'-phosphate. (R)-4'-Phosphopantothenoyl-L-cysteine <=> Pantetheine 4'-phosphate + CO2 (R03269, EC 4.1.1.36). Catalysed by phosphopantothenoylcysteine decarboxylase / phosphopantothenate---cysteine ligase: mvi_40610.
(4) Pantetheine 4'-phosphate => Dephospho-CoA. ATP + Pantetheine 4'-phosphate <=> Diphosphate + Dephospho-CoA (R03035, EC 2.7.7.3). Catalysed by pantetheine-phosphate adenylyltransferase: coaD (mvi_37180).
(5) Dephospho-CoA => CoA. ATP + Dephospho-CoA <=> ADP + CoA (R00130, EC 2.7.1.24). Catalysed by dephospho-CoA kinase: coaE (mvi_14620).

[Reaction sequence 5]
(1) GTP => (8S)-3',8-Cyclo-7,8-dihydroguanosine 5'-triphosphate. GTP + S-Adenosyl-L-methionine + Reduced acceptor <=> (8S)-3',8-Cyclo-7,8-dihydroguanosine 5'-triphosphate + 5'-Deoxyadenosine + L-Methionine + Acceptor (R09394, EC 4.1.99.22). Catalysed by GTP 3',8-cyclase: moaA (mvi_36870).
(2) (8S)-3',8-Cyclo-7,8-dihydroguanosine 5'-triphosphate => Precursor Z. (8S)-3',8-Cyclo-7,8-dihydroguanosine 5'-triphosphate + H2O <=> Precursor Z + Diphosphate (R11372, EC 4.6.1.17). Catalysed by cyclic pyranopterin monophosphate synthase: moaC (mvi_19830).
(3) Precursor Z => Molybdopterin. Precursor Z + 2 Thiocarboxy-[sulfur-carrier protein] <=> Molybdopterin + 2 Sulfur-carrier protein (R09395, EC 2.8.1.12). Catalysed by molybdopterin synthase catalytic subunit: mvi_13450.
(4) Molybdopterin => Adenylated molybdopterin. ATP + Molybdopterin <=> Diphosphate + Adenylated molybdopterin (R09726, EC 2.7.7.75). Catalysed by molybdopterin adenylyltransferase: mvi_58060.
(5) Adenylated molybdopterin => Molybdoenzyme molybdenum cofactor. Adenylated molybdopterin + Molybdate <=> Molybdoenzyme molybdenum cofactor + AMP + H2O (R09735, EC 2.10.1.1). Catalysed by molybdopterin molybdotransferase: moeA_1 (mvi_19840), moeA_2 (mvi_41910), mvi_41930, mvi_41940.

[Reaction sequence 6]
(1) IMP => N6-(1,2-Dicarboxyethyl)-AMP. GTP + IMP + L-Aspartate <=> GDP + Orthophosphate + N6-(1,2-Dicarboxyethyl)-AMP (R01135, EC 6.3.4.4). Catalysed by adenylosuccinate synthase: purA (mvi_16360).
(2) N6-(1,2-Dicarboxyethyl)-AMP => AMP. N6-(1,2-Dicarboxyethyl)-AMP <=> Fumarate + AMP (R01083, EC 4.3.2.2). Catalysed by adenylosuccinate lyase: purB (mvi_16410).
(3) AMP => ADP. ATP + AMP <=> 2 ADP (R00127, EC 2.7.4.3). Catalysed by adenylate kinase: adk (mvi_12180).
(4) ADP => ATP. ATP + NDP <=> ADP + Nucleoside triphosphate (R00331, EC 2.7.4.6). Catalysed by nucleoside-diphosphate kinase: ndk.

[Reaction sequence 7]
(1) Tetrahydrofolate => 5,10-Methylenetetrahydrofolate. 5,10-Methylenetetrahydrofolate + Glycine + H2O <=> Tetrahydrofolate + L-Serine (R00945, EC 2.1.2.1). Catalysed by glycine hydroxymethyltransferase: glyA_1 (mvi_12830), glyA_2 (mvi_58950).
(2) 5,10-Methylenetetrahydrofolate <=> 5,10-Methenyltetrahydrofolate. 5,10-Methylenetetrahydrofolate + NADP+ <=> 5,10-Methenyltetrahydrofolate + NADPH (R01220, EC 1.5.1.5). Catalysed by methylenetetrahydrofolate/methylenetetrahydromethanopterin dehydrogenase (NADP+): mtdA (mvi_28910).
(3) 5,10-Methenyltetrahydrofolate <=> 10-Formyltetrahydrofolate. 5,10-Methenyltetrahydrofolate + H2O <=> 10-Formyltetrahydrofolate + H+ (R01655, EC 3.5.4.9). Catalysed by methenyltetrahydrofolate cyclohydrolase: mvi_28900.
(4) 10-Formyltetrahydrofolate => Tetrahydrofolate. Tetrahydrofolate + Formate + ATP <=> ADP + Orthophosphate + 10-Formyltetrahydrofolate (R00943, EC 6.3.4.3). Catalysed by formate--tetrahydrofolate ligase: fhs (mvi_45200).

[Reaction sequence 8]
(1) Octanoyl-[acp] => [Lipoyl-carrier protein E2]-N6-octanoyl-L-lysine. Octanoyl-[acp] + Lipoyl-carrier protein E2 <=> [Lipoyl-carrier protein E2]-N6-octanoyl-L-lysine + Acyl-carrier protein (R12427, EC 2.3.1.181). Catalysed by lipoyl(octanoyl) transferase: lipB (mvi_59580).
(2) [Lipoyl-carrier protein E2]-N6-octanoyl-L-lysine => Enzyme N6-(dihydrolipoyl)lysine. [Lipoyl-carrier protein E2]-N6-octanoyl-L-lysine + [Fe-S] cluster scaffold protein carrying a [4Fe-4S]2+ cluster + 2 S-Adenosyl-L-methionine + 2 Reduced [2Fe-2S] ferredoxin + 8 H+ <=> Enzyme N6-(dihydrolipoyl)lysine + [Fe-S] cluster scaffold protein + 2 Hydrogen sulfide + 4 Fe2+ + 2 L-Methionine + 2 5'-Deoxyadenosine + 2 Oxidized [2Fe-2S] ferredoxin (R12423, EC 2.8.1.8). Catalysed by lipoyl synthase: lipA2 (mvi_26100).
(3) From the substrate of step 1: Octanoyl-[acp] => [Glycine cleavage system H]-N6-octanoyl-L-lysine. Octanoyl-[acp] + Glycine cleavage system H <=> [Glycine cleavage system H]-N6-octanoyl-L-lysine + Acyl-carrier protein (R12428, EC 2.3.1.181). Catalysed by lipoyl(octanoyl) transferase: lipB.
(4) [Glycine cleavage system H]-N6-octanoyl-L-lysine => Dihydrolipoylprotein. [Glycine cleavage system H]-N6-octanoyl-L-lysine + [Fe-S] cluster scaffold protein carrying a [4Fe-4S]2+ cluster + 2 S-Adenosyl-L-methionine + 2 Reduced [2Fe-2S] ferredoxin + 8 H+ <=> Dihydrolipoylprotein + [Fe-S] cluster scaffold protein + 2 Hydrogen sulfide + 4 Fe2+ + 2 L-Methionine + 2 5'-Deoxyadenosine + 2 Oxidized [2Fe-2S] ferredoxin (R12424, EC 2.8.1.8). Catalysed by lipoyl synthase: lipA2.

[Reaction sequence 9]
(1) L-Glutamate => gamma-L-Glutamyl-L-cysteine. ATP + L-Glutamate + L-Cysteine <=> ADP + Orthophosphate + gamma-L-Glutamyl-L-cysteine (R00894, EC 6.3.2.2). Catalysed by glutamate---cysteine ligase: gshA (mvi_35940).
(2) gamma-L-Glutamyl-L-cysteine => Glutathione. ATP + gamma-L-Glutamyl-L-cysteine + Glycine <=> ADP + Orthophosphate + Glutathione (R00497, EC 6.3.2.3). Catalysed by glutathione synthase: gshB (mvi_13480).

[Reaction sequence 10 (genes listed for only part of it)]
(1) Uroporphyrinogen III => Precorrin 2. 2 S-Adenosyl-L-methionine + Uroporphyrinogen III <=> 2 S-Adenosyl-L-homocysteine + Precorrin 2 (R03194, EC 2.1.1.107). Catalysed by uroporphyrin-III C-methyltransferase / precorrin-2 dehydrogenase / sirohydrochlorin ferrochelatase: cysG (mvi_19260).
(2) Precorrin 2 => Sirohydrochlorin. Precorrin 2 + NAD+ <=> Sirohydrochlorin + NADH + H+ (R03947, EC 1.3.1.76). Catalysed by uroporphyrin-III C-methyltransferase / precorrin-2 dehydrogenase / sirohydrochlorin ferrochelatase: cysG.
(3) Sirohydrochlorin => Cobalt-sirohydrochlorin. Reaction R05807. No gene is listed for this step.
(4) Cobalt-sirohydrochlorin => Cobalt-factor III. Cobalt-sirohydrochlorin + S-Adenosyl-L-methionine <=> Cobalt-factor III + S-Adenosyl-L-homocysteine (R05808, EC 2.1.1.151). Catalysed by precorrin-2/cobalt-factor-2 C20-methyltransferase: mvi_30720.
(5) Cobalt-factor III => Cobalt-precorrin 4. S-Adenosyl-L-methionine + Cobalt-factor III + Reduced acceptor <=> S-Adenosyl-L-homocysteine + Cobalt-precorrin 4 + Acceptor (R11580, EC 2.1.1.272). Catalysed by precorrin-3B C17-methyltransferase / cobalt-factor III methyltransferase: cobJ (mvi_30730).
(6) Cobalt-precorrin 4 => Cobalt-precorrin 5A. Cobalt-precorrin 4 + S-Adenosyl-L-methionine <=> Cobalt-precorrin 5A + S-Adenosyl-L-homocysteine (R05810, EC 2.1.1.271). Catalysed by precorrin-4/cobalt-precorrin-4 C11-methyltransferase: cobM (mvi_30770).
(7) Cobalt-precorrin 5A => Cobalt-precorrin 5B. Cobalt-precorrin 5A + H2O <=> Cobalt-precorrin 5B + Acetaldehyde (R07772, EC 3.7.1.12). Catalysed by cobalt-precorrin 5A hydrolase: cobE (mvi_30760).
(8) Cobalt-precorrin 5B => Cobalt-precorrin 6. Cobalt-precorrin 5B + S-Adenosyl-L-methionine <=> Cobalt-precorrin 6 + S-Adenosyl-L-homocysteine (R07773, EC 2.1.1.195). Catalysed by cobalt-precorrin-5B (C1)-methyltransferase: cbiD (mvi_30790).
(9) Cobalt-precorrin 6 => Cobalt-dihydro-precorrin 6. Cobalt-precorrin 6 + NADH + H+ <=> Cobalt-dihydro-precorrin 6 + NAD+ (R05812, EC 1.3.1.106). Catalysed by precorrin-6A/cobalt-precorrin-6A reductase: cobK (mvi_30740).
(10) Cobalt-dihydro-precorrin 6 => Cobalt-precorrin 7. Cobalt-dihydro-precorrin 6 + S-Adenosyl-L-methionine <=> Cobalt-precorrin 7 + S-Adenosyl-L-homocysteine + CO2 (R07774, EC 2.1.1.196). Catalysed by precorrin-6B C5,15-methyltransferase / cobalt-precorrin-6B C5,C15-methyltransferase: cobL (mvi_30750).
(11) Cobalt-precorrin 7 => Cobalt-precorrin 8. Cobalt-precorrin 7 + S-Adenosyl-L-methionine <=> Cobalt-precorrin 8 + S-Adenosyl-L-homocysteine (R07775, EC 2.1.1.289). Catalysed by precorrin-6B C5,15-methyltransferase / cobalt-precorrin-6B C5,C15-methyltransferase: cobL.
(12) Cobalt-precorrin 8 <=> Cobyrinate (R05814, EC 5.4.99.60). Catalysed by precorrin-8X/cobalt-precorrin-8 methylmutase: cobH (mvi_30710).
(13) Cobyrinate => Cob(II)yrinate a,c diamide. Cobyrinate + 2 L-Glutamine + 2 ATP + 2 H2O <=> Cob(II)yrinate a,c diamide + 2 L-Glutamate + 2 ADP + 2 Orthophosphate (R05815, EC 6.3.5.11). Catalysed by cobyrinic acid a,c-diamide synthase: cobB_2 (mvi_30800).

[Reaction sequence 11 (genes listed for only part of it)]
(1) Uroporphyrinogen III => Precorrin 2. Reaction R03194 (cysG), as in step 1 of reaction sequence 10.
(2) Precorrin 2 => Precorrin 3A. S-Adenosyl-L-methionine + Precorrin 2 <=> S-Adenosyl-L-homocysteine + Precorrin 3A + H+ (R03948, EC 2.1.1.130). Catalysed by precorrin-2/cobalt-factor-2 C20-methyltransferase: mvi_30720.
(3) Precorrin 3A => Precorrin 3B. Precorrin 3A + Oxygen + NADH + H+ <=> Precorrin 3B + NAD+ + H2O (R05217, EC 1.14.13.83). Catalysed by precorrin-3B synthase: mvi_30700.
(4) Precorrin 3B => Precorrin 4. S-Adenosyl-L-methionine + Precorrin 3B <=> S-Adenosyl-L-homocysteine + Precorrin 4 (R05180, EC 2.1.1.131). Catalysed by precorrin-3B C17-methyltransferase / cobalt-factor III methyltransferase: cobJ.
(5) Precorrin 4 => Precorrin 5. S-Adenosyl-L-methionine + Precorrin 4 <=> S-Adenosyl-L-homocysteine + Precorrin 5 (R05181, EC 2.1.1.133). Catalysed by precorrin-4/cobalt-precorrin-4 C11-methyltransferase: cobM.
(6) Precorrin 5 => Precorrin 6X. Reaction R05219. No gene is listed for this step.
(7) Precorrin 6X => Precorrin 6Y. Precorrin 6Y + NADP+ <=> Precorrin 6X + NADPH + H+ (R05150, EC 1.3.1.54). Catalysed by precorrin-6A/cobalt-precorrin-6A reductase: cobK.
(8) Precorrin 6Y => Precorrin 8X. 2 S-Adenosyl-L-methionine + Precorrin 6Y <=> 2 S-Adenosyl-L-homocysteine + Precorrin 8X + CO2 (R05149, EC 2.1.1.132). Catalysed by precorrin-6B C5,15-methyltransferase / cobalt-precorrin-6B C5,C15-methyltransferase: cobL.
(9) Precorrin 8X <=> Hydrogenobyrinate (R05177, EC 5.4.99.61). Catalysed by precorrin-8X/cobalt-precorrin-8 methylmutase: cobH.
(10) Hydrogenobyrinate => Hydrogenobyrinate a,c diamide. Hydrogenobyrinate + 2 L-Glutamine + 2 ATP + 2 H2O <=> Hydrogenobyrinate a,c diamide + 2 Orthophosphate + 2 L-Glutamate + 2 ADP (R05224, EC 6.3.5.9). Catalysed by cobyrinic acid a,c-diamide synthase: cobB_2.
(11) Hydrogenobyrinate a,c diamide => Cob(II)yrinate a,c diamide. Hydrogenobyrinate a,c diamide + Cobalt ion + ATP + H2O <=> Cob(II)yrinate a,c diamide + Orthophosphate + ADP + H+ (R05227, EC 6.6.1.2). Catalysed by cobaltochelatase CobN: mvi_30690; cobaltochelatase CobS: cobS (mvi_10010); cobaltochelatase CobT: cobT_1 (mvi_10020).

[Reaction sequence 12 (genes listed for only part of it)]
(1) L-Glutamate => L-Glutamyl-tRNA(Glu). tRNA(Glu) + L-Glutamate + ATP <=> L-Glutamyl-tRNA(Glu) + Diphosphate + AMP (R05578, EC 6.1.1.17). Catalysed by glutamyl-tRNA synthetase: gltX_2 (mvi_35520), gltX_3 (mvi_50920), mvi_62880.
(2) L-Glutamyl-tRNA(Glu) => (S)-4-Amino-5-oxopentanoate. Reaction R04109. No gene is listed for this step.
(3) (S)-4-Amino-5-oxopentanoate => 5-Aminolevulinate. Reaction R02272. No gene is listed for this step.
(4) 5-Aminolevulinate => Porphobilinogen. 2 5-Aminolevulinate <=> Porphobilinogen + 2 H2O (R00036, EC 4.2.1.24). Catalysed by porphobilinogen synthase: hemB (mvi_16530).
(5) Porphobilinogen => Hydroxymethylbilane. 4 Porphobilinogen + H2O <=> Hydroxymethylbilane + 4 Ammonia (R00084, EC 2.5.1.61). Catalysed by hydroxymethylbilane synthase: hemC (mvi_37320).
(6) Hydroxymethylbilane => Uroporphyrinogen III. Hydroxymethylbilane <=> Uroporphyrinogen III + H2O (R03165, EC 4.2.1.75). Catalysed by uroporphyrinogen-III synthase: mvi_41630.
(7) Uroporphyrinogen III => Coproporphyrinogen III. Uroporphyrinogen III <=> Coproporphyrinogen III + 4 CO2 (R03197, EC 4.1.1.37). Catalysed by uroporphyrinogen decarboxylase: hemE (mvi_14580).
(8) Coproporphyrinogen III => Protoporphyrinogen IX. Coproporphyrinogen III + Oxygen <=> Protoporphyrinogen IX + 2 CO2 + 2 H2O (R03220, EC 1.3.3.3). Catalysed by coproporphyrinogen III oxidase: hemF (mvi_31580). Alternatively: Coproporphyrinogen III + 2 S-Adenosyl-L-methionine <=> Protoporphyrinogen IX + 2 CO2 + 2 L-Methionine + 2 5'-Deoxyadenosine (R06895, EC 1.3.98.3). Catalysed by oxygen-independent coproporphyrinogen III oxidase: hemN_2 (mvi_55920).
(9) Protoporphyrinogen IX => Protoporphyrin. Protoporphyrinogen IX + 3 Acceptor <=> Protoporphyrin + 3 Reduced acceptor (R12605, EC 1.3.99.-). Catalysed by protoporphyrinogen IX oxidase: mvi_14570.
(10) Protoporphyrin => Heme. Protoporphyrin + Fe2+ <=> Heme + 2 H+ (R00310, EC 4.98.1.1). Catalysed by protoporphyrin/coproporphyrin ferrochelatase: hemH (mvi_58530).

[Reaction sequence 13 (genes listed for only part of it)]
(1) GTP => 2,5-Diamino-6-(5-phospho-D-ribosylamino)pyrimidin-4(3H)-one. GTP + 4 H2O <=> Formate + 2,5-Diamino-6-(5-phospho-D-ribosylamino)pyrimidin-4(3H)-one + 2 Orthophosphate (R00425, EC 3.5.4.25). Catalysed by GTP cyclohydrolase II: ribA_1 (mvi_13880); 3,4-dihydroxy 2-butanone 4-phosphate synthase / GTP cyclohydrolase II: ribA_2 (mvi_33320).
(2) 2,5-Diamino-6-(5-phospho-D-ribosylamino)pyrimidin-4(3H)-one => 5-Amino-6-(5'-phosphoribosylamino)uracil. 2,5-Diamino-6-(5-phospho-D-ribosylamino)pyrimidin-4(3H)-one + H2O <=> 5-Amino-6-(5'-phosphoribosylamino)uracil + Ammonia (R03459, EC 3.5.4.26). Catalysed by diaminohydroxyphosphoribosylaminopyrimidine deaminase / 5-amino-6-(5-phosphoribosylamino)uracil reductase: ribD (mvi_58930).
(3) 5-Amino-6-(5'-phosphoribosylamino)uracil => 5-Amino-6-(5'-phospho-D-ribitylamino)uracil. 5-Amino-6-(5'-phospho-D-ribitylamino)uracil + NADP+ <=> 5-Amino-6-(5'-phosphoribosylamino)uracil + NADPH + H+ (R03458, EC 1.1.1.193). Catalysed by diaminohydroxyphosphoribosylaminopyrimidine deaminase / 5-amino-6-(5-phosphoribosylamino)uracil reductase: ribD.
(4) 5-Amino-6-(5'-phospho-D-ribitylamino)uracil => 5-Amino-6-(1-D-ribitylamino)uracil. Reaction R07280. No gene is listed for this step.
(5) New starting compound: D-Ribulose 5-phosphate => L-3,4-Dihydroxybutan-2-one 4-phosphate. D-Ribulose 5-phosphate <=> L-3,4-Dihydroxybutan-2-one 4-phosphate + Formate (R07281, EC 4.1.99.12). Catalysed by 3,4-dihydroxy 2-butanone 4-phosphate synthase / GTP cyclohydrolase II: ribA_2.
(6) 5-Amino-6-(1-D-ribitylamino)uracil + L-3,4-Dihydroxybutan-2-one 4-phosphate => 6,7-Dimethyl-8-(D-ribityl)lumazine. 5-Amino-6-(1-D-ribitylamino)uracil + L-3,4-Dihydroxybutan-2-one 4-phosphate <=> 6,7-Dimethyl-8-(D-ribityl)lumazine + 2 H2O + Orthophosphate (R04457, EC 2.5.1.78). Catalysed by 6,7-dimethyl-8-ribityllumazine synthase: ribH1 (mvi_58820).
(7) 6,7-Dimethyl-8-(D-ribityl)lumazine => Riboflavin. 2 6,7-Dimethyl-8-(D-ribityl)lumazine <=> Riboflavin + 5-Amino-6-(1-D-ribitylamino)uracil (R00066, EC 2.5.1.9). Catalysed by riboflavin synthase: mvi_58920.
(8) Riboflavin => FMN. ATP + Riboflavin <=> ADP + FMN (R00549, EC 2.7.1.26). Catalysed by riboflavin kinase / FMN adenylyltransferase: ribF (mvi_39030).
(9) FMN => FAD. ATP + FMN <=> Diphosphate + FAD (R00161, EC 2.7.7.2). Catalysed by riboflavin kinase / FMN adenylyltransferase: ribF.

[Reaction sequence 14 (genes listed for only part of it)]
(1) Malonyl-[acyl-carrier protein] => Malonyl-[acp] methyl ester. Reaction R09543. No gene is listed for this step.
(2) Malonyl-[acp] methyl ester => 3-Ketoglutaryl-[acp] methyl ester. Malonyl-[acp] methyl ester + Malonyl-[acyl-carrier protein] <=> 3-Ketoglutaryl-[acp] methyl ester + CO2 + Acyl-carrier protein (R10115, EC 2.3.1.179, 2.3.1.41). Catalysed by 3-oxoacyl-[acyl-carrier-protein] synthase I: fabB (mvi_32140); 3-oxoacyl-[acyl-carrier-protein] synthase II: fabF_1 (mvi_34190), fabF_2 (mvi_46580), mvi_46590.
(3) 3-Ketoglutaryl-[acp] methyl ester => 3-Hydroxyglutaryl-[acp] methyl ester. 3-Ketoglutaryl-[acp] methyl ester + NADPH + H+ <=> 3-Hydroxyglutaryl-[acp] methyl ester + NADP+ (R10116, EC 1.1.1.100). Catalysed by 3-oxoacyl-[acyl-carrier protein] reductase: mvi_00960, mvi_01240, mvi_07690, fabG_2 (mvi_34210), fabG_3 (mvi_35460), mvi_46600, mvi_48920, mvi_59850.
(4) 3-Hydroxyglutaryl-[acp] methyl ester => Enoylglutaryl-[acp] methyl ester. 3-Hydroxyglutaryl-[acp] methyl ester <=> Enoylglutaryl-[acp] methyl ester + H2O (R10117, EC 4.2.1.59). Catalysed by 3-hydroxyacyl-[acyl-carrier-protein] dehydratase: fabZ (mvi_40490), mvi_46570.
(5) Enoylglutaryl-[acp] methyl ester => Glutaryl-[acp] methyl ester. Enoylglutaryl-[acp] methyl ester + NADPH + H+ <=> Glutaryl-[acp] methyl ester + NADP+ (R10118, EC 1.3.1.10). Catalysed by enoyl-[acyl-carrier protein] reductase I: mvi_32150, fabI (mvi_44290).
(6) Glutaryl-[acp] methyl ester => 3-Ketopimeloyl-[acp] methyl ester. Glutaryl-[acp] methyl ester + Malonyl-[acyl-carrier protein] <=> 3-Ketopimeloyl-[acp] methyl ester + CO2 + Acyl-carrier protein (R10119, EC 2.3.1.179, 2.3.1.41). Catalysed by 3-oxoacyl-[acyl-carrier-protein] synthase I: fabB; 3-oxoacyl-[acyl-carrier-protein] synthase II: fabF_1, fabF_2, mvi_46590.

The pathway described above: Biosynthesis of cofactors - Methylobacterium indicum
KEGG pathway mind01240
Class: Pathway map
